glucosinolate biosynthesis from phenylalanine in Treponema bryantii NK4A124
Subsystem of Treponema_bryantii_NK4A124_[TrebryNK4A124_FD] (thh32/MiMiC2), a genome-scale metabolic model of Treponema bryantii NK4A124. It holds 7 reactions and 3 genes.

1. L-Cysteine hydrogen-sulfide-lyase (deaminating; pyruvate-forming) (rxn00566_c0), EC 4.4.1.1, 4.2.1.15
   H2O + L-Cysteine → H+ + Pyruvate + NH3 + H2S  (cytosol)
   Genes: scaffold00004_261144_259882 or scaffold00008_64523_63450 or scaffold00008_61038_59866

2. L-Cystine L-Cysteine-lyase (deaminating) (rxn01735_c0), EC 4.4.1.1, 4.2.1.15
   H2O + L-Cystine ⇌ Pyruvate + NH3 + Thiocysteine  (cytosol)
   Genes: scaffold00004_261144_259882 or scaffold00008_64523_63450 or scaffold00008_61038_59866

3. Cystathionine L-homocysteine-lyase (deaminating) (rxn00950_c0), EC 4.4.1.13, 4.4.1.6, 4.4.1.8
   H2O + Cystathionine → Pyruvate + NH3 + Homocysteine  (cytosol)
   Genes: scaffold00008_61038_59866

4. Selenocystathionine L-homocysteine-lyase (deaminating) (rxn03379_c0), EC 4.4.1.13, 4.4.1.6, 4.4.1.8
   H2O + Selenocystathionine → Pyruvate + NH3 + Selenohomocysteine  (cytosol)
   Genes: scaffold00008_61038_59866

5. S-Alkyl-L-cysteine alkylthiol-lyase (deaminating) (rxn06282_c0), EC 4.4.1.13, 4.4.1.6, 4.4.1.8
   H+ + H2O + S-Alkyl-L-cysteine → Pyruvate + NH3 + Alkyl thiol  (cytosol)
   Genes: scaffold00008_61038_59866

6. RS-CH2-CH(NH3+)COO- thiol-lyase (deaminating) (rxn06404_c0), EC 4.4.1.13, 4.4.1.6, 4.4.1.8
   H+ + H2O + S-Aryl-L-cysteine → Pyruvate + NH3 + RSH  (cytosol)
   Genes: scaffold00008_61038_59866

7. L-cystathionine L-homocysteine-lyase (deaminating; pyruvate-forming) (rxn15166_c0), EC 4.4.1.13, 4.4.1.6, 4.4.1.8
   H2O + (2R)-2-azaniumyl-4-{[(2R)-2-azaniumyl-2-carboxylatoethyl]sulfanyl}butanoate → Pyruvate + NH3 + Homocysteine  (cytosol)
   Genes: scaffold00008_61038_59866